2173.0 (lanl/friendlyNets): Lysine biosynthesis
Organism: Methanobrevibacter smithii
13 reactions and 8 genes.
The model file names no subsystems; reactions are grouped by the subsystem or pathway that their identifiers have in BiGG, VMH, KEGG or MetaCyc, so a group may be only a fragment of its pathway.

- NAD + Homoisocitrate => NADH + CO2 + 2-Oxoadipate in the cytosol. (1R,2S)-1-hydroxybutane-1,2,4-tricarboxylate:NAD+ oxidoreductase (decarboxylating) (EC 1.1.1.286, 1.1.1.87), encoded by BDF81688.1.
- LL-2,6-Diaminopimelate <=> meso-2,6-Diaminopimelate in the cytosol. LL-2,6-Diaminoheptanedioate 2-epimerase (EC 5.1.1.7), encoded by BDF83001.1.
- H+ + meso-2,6-Diaminopimelate => L-Lysine + CO2 in the cytosol. meso-2,6-diaminoheptanedioate carboxy-lyase (L-lysine-forming) (EC 4.1.1.20), encoded by BDF83000.1.
- UDP-N-acetylmuramoyl-L-alanyl-D-glutamate + ATP + meso-2,6-Diaminopimelate => UDP-N-acetylmuramoyl-L-alanyl-D-gamma-glutamyl-meso-2-6-diaminopimelate + ADP + Phosphate + H+ in the cytosol. UDP-N-acetylmuramoyl-L-alanyl-D-glutamate:(L)-meso-2,6-diaminoheptanedioate gamma-ligase (ADP-forming) (EC 6.3.2.13), no gene assigned.
- Ala-Ala + ATP + UDP-N-acetylmuramoyl-L-alanyl-D-gamma-glutamyl-meso-2-6-diaminopimelate => ADP + Phosphate + H+ + UDP-N-acetylmuramoyl-L-alanyl-D-glutamyl-6-carboxy-L-lysyl-D-alanyl- D-alanine in the cytosol. UDP-N-acetylmuramoyl-L-alanyl-D-glutamyl-meso-2,6-diaminoheptanedioate:D-alanyl-D-alanine ligase(ADP-forming) (EC 6.3.2.10, 6.3.2.15), no gene assigned.
- Homocitrate <=> cis-Homoaconitate + H2O in the cytosol. 2-Hydroxybutane-1,2,4-tricarboxylate hydro-lyase (EC 4.2.1.114), encoded by BDF82468.1 or BDF83047.1.
- Homoisocitrate <=> H2O + cis-Homoaconitate in the cytosol. Homoisocitrate hydro-lyase (EC 4.2.1.114, 4.2.1.36), encoded by BDF82468.1 or BDF83047.1.
- 2-Oxoglutarate + LL-2,6-Diaminopimelate => tetrahydrodipicolinate + H2O + L-Glutamate + H+ in the cytosol. LL-2,6-diaminoheptanedioate:2-oxoglutarate aminotransferase (EC 2.6.1.83), encoded by BDF82316.1.
- NADP + tetrahydrodipicolinate <=> NADPH + H+ + Dihydrodipicolinate in the cytosol. 2,3,4,5-Tetrahydrodipicolinate:NADP+ oxidoreductase (EC 1.3.1.26), encoded by BDF82450.1.
- H2O + NADP + tetrahydrodipicolinate <=> NADPH + H+ + (2S,4S)-4-Hydroxy-2,3,4,5-tetrahydrodipicolinate in the cytosol. 2,3,4,5-tetrahydrodipicolinate:NADP+ 4-oxidoreductase, encoded by BDF82450.1.
- Pyruvate + L-Aspartate4-semialdehyde <=> (2S,4S)-4-Hydroxy-2,3,4,5-tetrahydrodipicolinate + H2O + H+ in the cytosol. L-aspartate-4-semialdehyde hydro-lyase [adding pyruvate and cyclizing; (2S,4S)-4-hydroxy-2,3,4,5-tetrahydrodipicolinate-forming] (EC 4.3.3.7), encoded by BDF82451.1.
- H2O + NAD + tetrahydrodipicolinate <=> NADH + H+ + (2S,4S)-4-Hydroxy-2,3,4,5-tetrahydrodipicolinate in the cytosol. 2,3,4,5-tetrahydrodipicolinate:NAD+ 4-oxidoreductase (EC 1.17.1.8), encoded by BDF82450.1.
- L-2-Amino-6-oxopimelate => H2O + H+ + tetrahydrodipicolinate in the cytosol. rxn03012 (EC 3.5.99.-), no gene assigned.

Genes: BDF81688.1, BDF83001.1, BDF82468.1, BDF83047.1, BDF83000.1, BDF82316.1, BDF82450.1, BDF82451.1